One subsystem of Shewanella_frigidimarina_NCIMB_400_SEED_model (yw595/SEED), a genome-scale metabolic model of Shewanella frigidimarina NCIMB 400: 8 reactions and 14 genes.

reaction | equation | compartment | EC | gene rule | PMID
2-Methylpropanoyl-CoA:(acceptor) 2,3-oxidoreductase | FAD + Isobutyryl-CoA <-> FADH2 + Methacrylyl-CoA | cytosol | 1.3.99.3 | peg.1395 | -
(S)-3-Hydroxyisobutyryl-CoA hydro-lyase | H2O + Methacrylyl-CoA <-> (S)-3-Hydroxyisobutyryl-CoA | cytosol | 4.2.1.17 | (peg.13) or (peg.1396) or (peg.2784) or (peg.3459) or (peg.3640) | -
(S)-3-Hydroxyisobutyryl-CoA hydrolase | H2O + (S)-3-Hydroxyisobutyryl-CoA -> CoA + H+ + 3-Hydroxyisobutyrate | cytosol | 3.1.2.4 | peg.1397 | -
3-Hydroxy-2-methylpropanoate:NAD+ oxidoreductase | NAD + 3-Hydroxyisobutyrate <-> NADH + H+ + 3-Oxo-2-methylpropanoate | cytosol | 1.1.1.31 | (peg.13) or (peg.1398) or (peg.2166) or (peg.2784) | -
2-Methyl-3-oxopropanoate:NAD+ oxidoreductase (CoA-propanoylating) | NAD + CoA + 3-Oxo-2-methylpropanoate <-> NADH + CO2 + Propionyl-CoA | cytosol | 1.2.1.27 | (peg.1394) or (peg.3139) | -
2-methylpropanoyl-CoA:enzyme N6-(dihydrolipoyl)lysine | Dihydrolipoamide + Isobutyryl-CoA <-> CoA + S-(2-Methylpropionyl)-dihydrolipoamide | cytosol | 2.3.1.168 | peg.2022 | -
rxn07431 | Lipoamide + 2-Methyl-1-hydroxypropyl-TPP <-> TPP + S-(2-Methylpropionyl)-dihydrolipoamide | cytosol | 1.2.4.4 | peg.2020 and peg.2021 | -
rxn07430 | TPP + H+ + 3-Methyl-2-oxobutanoate -> CO2 + 2-Methyl-1-hydroxypropyl-TPP | cytosol | 1.2.4.4 | peg.2020 and peg.2021 | -

Genes: peg.13, peg.1396, peg.2784, peg.3459, peg.3640, peg.1394, peg.3139, peg.2020, peg.2021, peg.1397, peg.1398, peg.2166, peg.1395, peg.2022

Subsystem: Valine degradation